# Mismatch repair - Achromobacter sp. JD417
KEGG pathway achj03430
Organism: Achromobacter sp. JD417 (Prokaryotes > Bacteria > Betaproteobacteria > Achromobacter)
Derived from the reference map by orthology, which does not show that the pathway is active here.
Only part of this genome's gene assignments is listed here.
Class: Genetic Information Processing > Replication and repair

DNA mismatch repair (MMR) is a highly conserved biological pathway that plays a key role in maintaining genomic stability. MMR corrects DNA mismatches generated during DNA replication, thereby preventing mutations from becoming permanent in dividing cells. MMR also suppresses homologous recombination and was recently shown to play a role in DNA damage signaling. Defects in MMR are associated with genome-wide instability, predisposition to certain types of cancer including HNPCC, resistance to certain chemotherapeutic agents, and abnormalities in meiosis and sterility in mammalian systems. The Escherichia coli MMR pathway has been extensively studied and is well characterized. In E. coli, the mismatch-activated MutS-MutL-ATP complex licenses MutH to incise the nearest unmethylated GATC sequence. UvrD and an exonuclease generate a gap. This gap is filled by pol III and DNA ligase. The GATC sites are then methylated by Dam. Several human MMR proteins have been identified based on their homology to E. coli MMR proteins. These include human homologs of MutS and MutL. Although E. coli MutS and MutL proteins are homodimers, human MutS and MutL homologs are heterodimers. The role of hemimethylated dGATC sites as a signal for strand discrimination is not conserved from E. coli to human. Human MMR is presumed to be nick-directed in vivo, and is thought to discriminate daughter and template strands using a strand-specific nick.

## Genes
ligA (LN047_06240): DNA ligase (NAD+) [K01972; EC 6.5.1.2]
dnaE (LN047_08560): DNA polymerase III subunit alpha [K02337; EC 2.7.7.7]
dnaN (LN047_00010): DNA polymerase III subunit beta [K02338; EC 2.7.7.7]
holB (LN047_11605): DNA polymerase III subunit delta' [K02341; EC 2.7.7.7]
dnaX (LN047_21495): DNA polymerase III subunit gamma/tau [K02343; EC 2.7.7.7]
ssb (LN047_20945): single-strand DNA-binding protein [K03111]
ssb (LN047_27955): single-strand DNA-binding protein [K03111]
mutS (LN047_18780): DNA mismatch repair protein MutS [K03555]
mutL (LN047_04670): DNA mismatch repair protein MutL [K03572]
xseA (LN047_16860): exodeoxyribonuclease VII large subunit [K03601; EC 3.1.11.6]
recJ (LN047_16270): single-stranded-DNA-specific exonuclease [K07462; EC 3.1.-.-]
